Tepidimicrobiaceae_MAG_07__testmultiplegenomes_RAST_fbamodel_SEED_model (TheMEMOLab/SalmonMicrobialGenomeAtlas_SMGA): Pyrimidine metabolism
Organism: an organism or community that the file does not name
54 reactions and 25 genes.
The model file names no subsystems; reactions are grouped by the subsystem or pathway that their identifiers have in BiGG, VMH, KEGG or MetaCyc, so a group may be only a fragment of its pathway.

1. ATP:CMP phosphotransferase, EC 2.7.4.14, 2.7.4.25
   ATP + CMP + H+ <-> ADP + CDP  (cytosol_0)
   Genes: Tepidimicrobiaceae_MAG_07__testmultiplegenomes.RAST.CDS.3397

2. ATP dCMP phosphotransferase, EC 2.7.4.14, 2.7.4.25
   ATP + H+ + dCMP <-> ADP + dCDP  (cytosol_0)
   Genes: Tepidimicrobiaceae_MAG_07__testmultiplegenomes.RAST.CDS.3397

3. dCTP:cytidine 5'-phosphotransferase, EC 2.7.1.48
   dCTP + Cytidine <-> CMP + H+ + dCDP  (cytosol_0)
   Genes: Tepidimicrobiaceae_MAG_07__testmultiplegenomes.RAST.CDS.2769 or Tepidimicrobiaceae_MAG_07__testmultiplegenomes.RAST.CDS.1885

4. dCTP:uridine 5'-phosphotransferase, EC 2.7.1.48
   Uridine + dCTP <-> H+ + UMP + dCDP  (cytosol_0)
   Genes: Tepidimicrobiaceae_MAG_07__testmultiplegenomes.RAST.CDS.2769 or Tepidimicrobiaceae_MAG_07__testmultiplegenomes.RAST.CDS.1885

5. dATP:uridine 5'-phosphotransferase, EC 2.7.1.48
   dATP + Uridine <-> H+ + UMP + dADP  (cytosol_0)
   Genes: Tepidimicrobiaceae_MAG_07__testmultiplegenomes.RAST.CDS.2769 or Tepidimicrobiaceae_MAG_07__testmultiplegenomes.RAST.CDS.1885

6. Uridine 5'-monophosphate phosphohydrolase, EC 3.1.3.5
   H2O + UMP -> Phosphate + Uridine  (cytosol_0)
   Genes: Tepidimicrobiaceae_MAG_07__testmultiplegenomes.RAST.CDS.3864

7. dTTP:uridine 5'-phosphotransferase, EC 2.7.1.48
   Uridine + TTP -> H+ + UMP + dTDP  (cytosol_0)
   Genes: Tepidimicrobiaceae_MAG_07__testmultiplegenomes.RAST.CDS.2769 or Tepidimicrobiaceae_MAG_07__testmultiplegenomes.RAST.CDS.1885

8. dGTP:uridine 5'-phosphotransferase, EC 2.7.1.48
   dGTP + Uridine <-> H+ + UMP + dGDP  (cytosol_0)
   Genes: Tepidimicrobiaceae_MAG_07__testmultiplegenomes.RAST.CDS.2769 or Tepidimicrobiaceae_MAG_07__testmultiplegenomes.RAST.CDS.1885

9. ATP UMP phosphotransferase, EC 2.7.4.14, 2.7.4.22, 2.7.4.4
   ATP + H+ + UMP <-> ADP + UDP  (cytosol_0)
   Genes: Tepidimicrobiaceae_MAG_07__testmultiplegenomes.RAST.CDS.3242

10. dUTP:uridine 5'-phosphotransferase, EC 2.7.1.48
   Uridine + dUTP <-> H+ + UMP + dUDP  (cytosol_0)
   Genes: Tepidimicrobiaceae_MAG_07__testmultiplegenomes.RAST.CDS.2769 or Tepidimicrobiaceae_MAG_07__testmultiplegenomes.RAST.CDS.1885

11. ITP:uridine 5'-phosphotransferase, EC 2.7.1.48
   ITP + Uridine <-> H+ + IDP + UMP  (cytosol_0)
   Genes: Tepidimicrobiaceae_MAG_07__testmultiplegenomes.RAST.CDS.1885

12. ITP:cytidine 5'-phosphotransferase, EC 2.7.1.48
   ITP + Cytidine <-> CMP + H+ + IDP  (cytosol_0)
   Genes: Tepidimicrobiaceae_MAG_07__testmultiplegenomes.RAST.CDS.1885

13. dUTP:cytidine 5'-phosphotransferase, EC 2.7.1.48
   dUTP + Cytidine <-> CMP + H+ + dUDP  (cytosol_0)
   Genes: Tepidimicrobiaceae_MAG_07__testmultiplegenomes.RAST.CDS.2769 or Tepidimicrobiaceae_MAG_07__testmultiplegenomes.RAST.CDS.1885

14. ATP dUMP phosphotransferase, EC 2.7.4.4, 2.7.4.9
   ATP + H+ + dUMP <-> ADP + dUDP  (cytosol_0)
   Genes: Tepidimicrobiaceae_MAG_07__testmultiplegenomes.RAST.CDS.3050

15. dGTP:cytidine 5'-phosphotransferase, EC 2.7.1.48
   dGTP + Cytidine <-> CMP + H+ + dGDP  (cytosol_0)
   Genes: Tepidimicrobiaceae_MAG_07__testmultiplegenomes.RAST.CDS.2769 or Tepidimicrobiaceae_MAG_07__testmultiplegenomes.RAST.CDS.1885

16. ATP:dTMP phosphotransferase, EC 2.7.4.12, 2.7.4.13, 2.7.4.9
   ATP + H+ + dTMP <-> ADP + dTDP  (cytosol_0)
   Genes: Tepidimicrobiaceae_MAG_07__testmultiplegenomes.RAST.CDS.3050

17. ATP dTDP phosphotransferase, EC 2.7.4.6
   dTDP + ATP -> TTP + ADP  (cytosol_0)
   Genes: unknown gene

18. dTTP:cytidine 5'-phosphotransferase, EC 2.7.1.48
   TTP + Cytidine -> CMP + H+ + dTDP  (cytosol_0)
   Genes: Tepidimicrobiaceae_MAG_07__testmultiplegenomes.RAST.CDS.2769 or Tepidimicrobiaceae_MAG_07__testmultiplegenomes.RAST.CDS.1885

19. UTP:uridine 5'-phosphotransferase, EC 2.7.1.48
   UTP + Uridine -> UDP + H+ + UMP  (cytosol_0)
   Genes: Tepidimicrobiaceae_MAG_07__testmultiplegenomes.RAST.CDS.2769 or Tepidimicrobiaceae_MAG_07__testmultiplegenomes.RAST.CDS.1885

20. Uridine ribohydrolase, EC 3.2.2.3, 3.2.2.8
   H2O + Uridine <-> Uracil + D-Ribose  (cytosol_0)
   Genes: Tepidimicrobiaceae_MAG_07__testmultiplegenomes.RAST.CDS.2051

21. uracil hydro lyase adding D ribose 5 phosphatepseudouridine 5 phosphate forming, EC 3.2.-.-, 4.2.1.70
   Uracil + ribose-5-phosphate -> H2O + Pseudouridine 5'-phosphate  (cytosol_0)
   Genes: Tepidimicrobiaceae_MAG_07__testmultiplegenomes.RAST.CDS.3944

22. UMP diphosphate phospho alpha D ribosyltransferase, EC 2.4.2.9
   Uracil + PRPP -> PPi + H+ + UMP  (cytosol_0)
   Genes: (Tepidimicrobiaceae_MAG_07__testmultiplegenomes.RAST.CDS.2864 or Tepidimicrobiaceae_MAG_07__testmultiplegenomes.RAST.CDS.4213) and Tepidimicrobiaceae_MAG_07__testmultiplegenomes.RAST.CDS.2123

23. Uridine phosphate alpha D ribosyltransferase, EC 2.4.2.2, 2.4.2.3
   Phosphate + Uridine <-> Uracil + Ribose 1-phosphate  (cytosol_0)
   Genes: Tepidimicrobiaceae_MAG_07__testmultiplegenomes.RAST.CDS.3417

24. deoxyuridine:orthophosphate 2-deoxy-D-ribosyltransferase, EC 2.4.2.1, 2.4.2.23, 2.4.2.3
   Phosphate + Deoxyuridine <-> Uracil + deoxyribose-1-phosphate  (cytosol_0)
   Genes: (Tepidimicrobiaceae_MAG_07__testmultiplegenomes.RAST.CDS.2057 or Tepidimicrobiaceae_MAG_07__testmultiplegenomes.RAST.CDS.3302) or Tepidimicrobiaceae_MAG_07__testmultiplegenomes.RAST.CDS.3417

25. thymidine phosphate deoxy alpha D ribosyltransferase, EC 2.4.2.2, 2.4.2.4
   Phosphate + Thymidine <-> Thymine + deoxyribose-1-phosphate  (cytosol_0)
   Genes: Tepidimicrobiaceae_MAG_07__testmultiplegenomes.RAST.CDS.3417

26. Cytidine:orthophosphate alpha-D-ribosyltransferase, EC 2.4.2.2
   Phosphate + Cytidine <-> Cytosine + Ribose 1-phosphate  (cytosol_0)
   Genes: Tepidimicrobiaceae_MAG_07__testmultiplegenomes.RAST.CDS.3417

27. Cytosine aminohydrolase, EC 3.5.4.1
   H2O + H+ + Cytosine -> NH3 + Uracil  (cytosol_0)
   Genes: Tepidimicrobiaceae_MAG_07__testmultiplegenomes.RAST.CDS.2833 or Tepidimicrobiaceae_MAG_07__testmultiplegenomes.RAST.CDS.2832

28. Cytidine ribohydrolase, EC 3.2.2.3, 3.2.2.8
   H2O + Cytidine <-> D-Ribose + Cytosine  (cytosol_0)
   Genes: Tepidimicrobiaceae_MAG_07__testmultiplegenomes.RAST.CDS.2051

29. GTP:uridine 5'-phosphotransferase, EC 2.7.1.48
   GTP + Uridine -> GDP + H+ + UMP  (cytosol_0)
   Genes: Tepidimicrobiaceae_MAG_07__testmultiplegenomes.RAST.CDS.1885

30. ATP:uridine 5'-phosphotransferase, EC 2.7.1.48
   ATP + Uridine -> ADP + H+ + UMP  (cytosol_0)
   Genes: Tepidimicrobiaceae_MAG_07__testmultiplegenomes.RAST.CDS.1885

31. dATP:cytidine 5'-phosphotransferase, EC 2.7.1.48
   dATP + Cytidine <-> CMP + H+ + dADP  (cytosol_0)
   Genes: Tepidimicrobiaceae_MAG_07__testmultiplegenomes.RAST.CDS.2769 or Tepidimicrobiaceae_MAG_07__testmultiplegenomes.RAST.CDS.1885

32. 2'-Deoxycytidine 5'-monophosphate phosphohydrolase, EC 3.1.3.-, 3.1.3.5
   H2O + dCMP -> Phosphate + Deoxycytidine  (cytosol_0)
   Genes: Tepidimicrobiaceae_MAG_07__testmultiplegenomes.RAST.CDS.3864

33. Deoxycytidine aminohydrolase, EC 3.5.4.14, 3.5.4.5
   H2O + H+ + Deoxycytidine -> NH3 + Deoxyuridine  (cytosol_0)
   Genes: Tepidimicrobiaceae_MAG_07__testmultiplegenomes.RAST.CDS.2643

34. ATP:deoxyuridine 5'-phosphotransferase, EC 2.7.1.21
   ATP + Deoxyuridine -> ADP + H+ + dUMP  (cytosol_0)
   Genes: Tepidimicrobiaceae_MAG_07__testmultiplegenomes.RAST.CDS.3485

35. 2 Deoxyuridine 5 monophosphate phosphohydrolase, EC 3.1.3.5
   H2O + dUMP -> Phosphate + Deoxyuridine  (cytosol_0)
   Genes: Tepidimicrobiaceae_MAG_07__testmultiplegenomes.RAST.CDS.3864 or Tepidimicrobiaceae_MAG_07__testmultiplegenomes.RAST.CDS.3864

36. dCMP aminohydrolase, EC 3.5.4.12
   H2O + H+ + dCMP -> NH3 + dUMP  (cytosol_0)
   Genes: Tepidimicrobiaceae_MAG_07__testmultiplegenomes.RAST.CDS.3745

37. Cytidine-5'-monophosphate phosphohydrolase, EC 3.1.3.5, 3.1.3.91
   H2O + CMP -> Phosphate + Cytidine  (cytosol_0)
   Genes: Tepidimicrobiaceae_MAG_07__testmultiplegenomes.RAST.CDS.3864

38. GTP:cytidine 5'-phosphotransferase, EC 2.7.1.-, 2.7.1.48
   GTP + Cytidine -> GDP + CMP + H+  (cytosol_0)
   Genes: Tepidimicrobiaceae_MAG_07__testmultiplegenomes.RAST.CDS.1885

39. ATP:cytidine 5'-phosphotransferase, EC 2.7.1.-, 2.7.1.213, 2.7.1.48
   ATP + Cytidine -> ADP + CMP + H+  (cytosol_0)
   Genes: Tepidimicrobiaceae_MAG_07__testmultiplegenomes.RAST.CDS.1885

40. UTP:cytidine 5'-phosphotransferase, EC 2.7.1.48
   UTP + Cytidine -> UDP + CMP + H+  (cytosol_0)
   Genes: Tepidimicrobiaceae_MAG_07__testmultiplegenomes.RAST.CDS.1885

41. Cytidine aminohydrolase, EC 3.5.4.5
   H2O + H+ + Cytidine -> NH3 + Uridine  (cytosol_0)
   Genes: Tepidimicrobiaceae_MAG_07__testmultiplegenomes.RAST.CDS.2643

42. 5-Methylcytosine aminohydrolase, EC 3.5.4.1
   H2O + H+ + 5-Methylcytosine -> NH3 + Thymine  (cytosol_0)
   Genes: Tepidimicrobiaceae_MAG_07__testmultiplegenomes.RAST.CDS.2832 or Tepidimicrobiaceae_MAG_07__testmultiplegenomes.RAST.CDS.2833

43. P1 P4 bis5 uridyl tetraphosphate uridylohydrolase, EC 3.6.1.17
   H2O + UppppU -> UTP + H+ + UMP  (cytosol_0)
   Genes: Tepidimicrobiaceae_MAG_07__testmultiplegenomes.RAST.CDS.2653

44. Uridine triphosphate pyrophosphohydrolase, EC 3.6.1.19, 3.6.1.8
   H2O + UTP -> PPi + 2 H+ + UMP  (cytosol_0)
   Genes: Tepidimicrobiaceae_MAG_07__testmultiplegenomes.RAST.CDS.3723

45. UTP L glutamine amido ligase ADP forming, EC 6.3.4.2
   H2O + ATP + L-Glutamine + UTP -> ADP + Phosphate + L-Glutamate + CTP + 2 H+  (cytosol_0)
   Genes: Tepidimicrobiaceae_MAG_07__testmultiplegenomes.RAST.CDS.3140

46. 2 Deoxyuridine 5 triphosphate oxydized thioredoxin 2 oxidoreductase, EC 1.17.4.2
   CTP + trdrd -> H2O + dCTP + trdox  (cytosol_0)
   Genes: Tepidimicrobiaceae_MAG_07__testmultiplegenomes.RAST.CDS.3553

47. NADPH oxidized thioredoxin oxidoreductase, EC 1.6.4.5, 1.8.1.9
   NADPH + H+ + trdox <-> NADP + trdrd  (cytosol_0)
   Genes: Tepidimicrobiaceae_MAG_07__testmultiplegenomes.RAST.CDS.3275

48. 2 Deoxyuridine 5 triphosphate oxydized thioredoxin 2 oxidoreductase, EC 1.17.4.2
   UTP + trdrd -> H2O + dUTP + trdox  (cytosol_0)
   Genes: Tepidimicrobiaceae_MAG_07__testmultiplegenomes.RAST.CDS.3553

49. dUTP nucleotidohydrolase, EC 3.6.1.19, 3.6.1.23
   H2O + dUTP -> PPi + 2 H+ + dUMP  (cytosol_0)
   Genes: Tepidimicrobiaceae_MAG_07__testmultiplegenomes.RAST.CDS.3364

50. CTP diphosphohydrolase diphosphate forming, EC 3.6.1.-, 3.6.1.65, 3.6.1.8
   H2O + CTP -> PPi + CMP + 2 H+  (cytosol_0)
   Genes: Tepidimicrobiaceae_MAG_07__testmultiplegenomes.RAST.CDS.3723

51. UTP:ammonia ligase(ADP-forming), EC 6.3.4.2
   ATP + NH3 + UTP -> ADP + Phosphate + CTP + 2 H+  (cytosol_0)
   Genes: Tepidimicrobiaceae_MAG_07__testmultiplegenomes.RAST.CDS.3140

52. ATP UDP phosphotransferase, EC 2.7.4.6
   UDP + ATP -> UTP + ADP  (cytosol_0)
   Genes: unknown gene

53. Thymidylate 5'-phosphohydrolase, EC 3.1.3.35, 3.1.3.5
   H2O + dTMP -> Phosphate + Thymidine  (cytosol_0)
   Genes: Tepidimicrobiaceae_MAG_07__testmultiplegenomes.RAST.CDS.3864

54. ATP:thymidine 5'-phosphotransferase, EC 2.7.1.21
   ATP + Thymidine -> ADP + H+ + dTMP  (cytosol_0)
   Genes: Tepidimicrobiaceae_MAG_07__testmultiplegenomes.RAST.CDS.3485